Histidine metabolism in Haemophilus influenzae PittEE
Subsystem of AGORA2 Haemophilus influenzae PittEE, a genome-scale metabolic model of Haemophilus influenzae PittEE, version 2.01. It holds 10 reactions and 11 genes.
Reactions are grouped by the subsystem they have in other AGORA2 strains.

- ATP + 5-Phospho-alpha-D-ribose 1-diphosphate -> Diphosphate + 1-(5-Phosphoribosyl)-ATP in the cytoplasm. ATP phosphoribosyltransferase (EC 2.4.2.17), encoded by Haemophilus_influenzae_PittEE__.RAST.CDS.126. MetaNetX MNXR68424.
- H2O + 1-(5-Phosphoribosyl)-ATP -> H+ + Diphosphate + 1-(5-Phosphoribosyl)-AMP in the cytoplasm. phosphoribosyl-ATP pyrophosphatase (EC 3.6.1.31), encoded by (Haemophilus_influenzae_PittEE__.RAST.CDS.118 or Haemophilus_influenzae_PittEE__.RAST.CDS.119) and (Haemophilus_influenzae_PittEE__.RAST.CDS.119 or Haemophilus_influenzae_PittEE__.RAST.CDS.118). MetaNetX MNXR4426.
- H2O + 1-(5-Phosphoribosyl)-AMP -> 1-(5-Phosphoribosyl)-5-[(5-phosphoribosylamino)methylideneamino]imidazole-4-carboxamide in the cytoplasm. phosphoribosyl-AMP cyclohydrolase (EC 3.5.4.19), encoded by (Haemophilus_influenzae_PittEE__.RAST.CDS.119 or Haemophilus_influenzae_PittEE__.RAST.CDS.118) and (Haemophilus_influenzae_PittEE__.RAST.CDS.119 or Haemophilus_influenzae_PittEE__.RAST.CDS.118). MetaNetX MNXR4424.
- 1-(5-Phosphoribosyl)-5-[(5-phosphoribosylamino)methylideneamino]imidazole-4-carboxamide <-> 5-[(5-phospho-1-deoxyribulos-1-ylamino)methylideneamino]-1-(5-phosphoribosyl)imidazole-4-carboxamide in the cytoplasm. 1-(5-phosphoribosyl)-5-[(5-phosphoribosylamino)methylideneamino)imidazole-4-carboxamide isomerase (EC 5.3.1.16), encoded by Haemophilus_influenzae_PittEE__.RAST.CDS.121. MetaNetX MNXR4439.
- L-glutamine + 5-[(5-phospho-1-deoxyribulos-1-ylamino)methylideneamino]-1-(5-phosphoribosyl)imidazole-4-carboxamide -> 5-Amino-1-(5-Phospho-D-ribosyl)imidazole-4-carboxamide + D-erythro-1-(Imidazol-4-yl)glycerol 3-phosphate + L-glutamate + H+ in the cytoplasm. Imidazole-glycerol-3-phosphate synthase (EC 2.4.2.-), encoded by Haemophilus_influenzae_PittEE__.RAST.CDS.122 and Haemophilus_influenzae_PittEE__.RAST.CDS.120. MetaNetX MNXR31741.
- D-erythro-1-(Imidazol-4-yl)glycerol 3-phosphate -> H2O + 3-(Imidazol-4-yl)-2-oxopropyl phosphate in the cytoplasm. imidazoleglycerol-phosphate dehydratase (EC 4.2.1.19), encoded by Haemophilus_influenzae_PittEE__.RAST.CDS.123. MetaNetX MNXR3090.
- 2-Oxoglutarate + L-Histidinol phosphate <-> L-glutamate + 3-(Imidazol-4-yl)-2-oxopropyl phosphate in the cytoplasm. Histidinol-phosphate aminotransferase (EC 2.6.1.9), encoded by (Haemophilus_influenzae_PittEE__.RAST.CDS.1254 or Haemophilus_influenzae_PittEE__.RAST.CDS.1255) and Haemophilus_influenzae_PittEE__.RAST.CDS.124. MetaNetX MNXR31722.
- H2O + L-Histidinol phosphate -> L-Histidinol + phosphate in the cytoplasm. histidinol-phosphatase (EC 3.1.3.15), encoded by Haemophilus_influenzae_PittEE__.RAST.CDS.123. MetaNetX MNXR2969.
- L-Histidinol + NAD+ <-> H+ + L-Histidinal + NADH in the cytoplasm. L-histidinol:NAD+ oxidoreductase, encoded by Haemophilus_influenzae_PittEE__.RAST.CDS.125. MetaNetX MNXR58251.
- H2O + L-Histidinal + NAD+ -> 2 H+ + L-histidine + NADH in the cytoplasm. L-histidinal:NAD+ oxidoreductase, encoded by Haemophilus_influenzae_PittEE__.RAST.CDS.125. MetaNetX MNXR59227.

Genes: Haemophilus_influenzae_PittEE__.RAST.CDS.126, Haemophilus_influenzae_PittEE__.RAST.CDS.125, Haemophilus_influenzae_PittEE__.RAST.CDS.123, Haemophilus_influenzae_PittEE__.RAST.CDS.1254, Haemophilus_influenzae_PittEE__.RAST.CDS.1255, Haemophilus_influenzae_PittEE__.RAST.CDS.124, Haemophilus_influenzae_PittEE__.RAST.CDS.122, Haemophilus_influenzae_PittEE__.RAST.CDS.120, Haemophilus_influenzae_PittEE__.RAST.CDS.119, Haemophilus_influenzae_PittEE__.RAST.CDS.118, Haemophilus_influenzae_PittEE__.RAST.CDS.121